698951.3 (emmamglass/bacterialvaginosis_interactions): Terpenoid backbone biosynthesis
Organism: Gardnerella vaginalis 75712
9 reactions and 8 genes.
The model file names no subsystems; reactions are grouped by the subsystem or pathway that their identifiers have in BiGG, VMH, KEGG or MetaCyc, so a group may be only a fragment of its pathway.
Gene identifiers with a prefix, such as gvh:HMPREF9231_0384, appear to be sequence matches in KEGG and can belong to other species.

1. Atp:(R)-5-Diphosphomevalonate Carboxy-Lyase (Adding Atp; Isopentenyl-Diphosphate-Forming), EC 4.1.1.33
   5-diphosphomevalonate + ATP => Isopentenyldiphosphate + ADP + Phosphate + CO2  (cytosol)
   Genes: gvh:HMPREF9231_0384

2. Isopentenylpyrophosphate Isomerase, EC 5.3.3.2
   Isopentenyldiphosphate <=> DMAPP  (cytosol)
   Genes: piv:NCTC13079_01562 or gvh:HMPREF9231_0386 or gvg:HMPREF0421_21151

3. (2E,6E)-farnesyl diphosphate synthetase, EC 2.5.1.1
   Isopentenyldiphosphate + DMAPP => PPi + H+ + Geranyldiphosphate  (cytosol)
   Genes: gvg:HMPREF0421_20604

4. (2E,6E)-farnesyl diphosphate synthase, EC 2.5.1.10
   Geranyldiphosphate + Isopentenyldiphosphate => Farnesyldiphosphate + PPi + H+  (cytosol)
   Genes: gvg:HMPREF0421_20604

5. Trans,Trans-Farnesyl-Diphosphate:Isopentenyl-Diphosphate Farnesyltranstransferase, EC 2.5.1.29
   Isopentenyldiphosphate + Farnesyldiphosphate => Geranylgeranyl diphosphate + PPi + H+  (cytosol)
   Genes: gvg:HMPREF0421_20604

6. Di-Trans,Poly-Cis-Decaprenyl-Diphosphate:Isopentenyl-Diphosphate, EC 2.5.1.31
   trans,trans,cis-Geranylgeranyl diphosphate + 7 Isopentenyldiphosphate => 7 PPi + 7 H+ + Bactoprenyl diphosphate  (cytosol)
   Genes: gvg:HMPREF0421_20508

7. Hydroxymethylglutaryl-Coa Reductase, EC 1.1.1.88
   Mevalonic acid + 2 NAD + CoA <=> HMG-CoA + 2 NADH + 2 H+  (cytosol)
   Genes: gvg:HMPREF0421_21108

8. (E)-4-hydroxy-3-methylbut-2-en-1-yl diphosphate reductase, EC 1.17.1.2
   1-Hydroxy-2-methyl-2-butenyl 4-diphosphate + NADH + H+ => H2O + NAD + DMAPP  (cytosol)
   Genes: tfr:BR63_04245

9. (E)-4-hydroxy-3-methylbut-2-en-1-yl diphosphate reductase, EC 1.17.1.2
   NADPH + H+ + 1-Hydroxy-2-methyl-2-butenyl 4-diphosphate => H2O + NADP + Isopentenyldiphosphate  (cytosol)
   Genes: tfr:BR63_04245

Genes: piv:NCTC13079_01562, gvh:HMPREF9231_0386, gvg:HMPREF0421_21151, gvg:HMPREF0421_20508, gvh:HMPREF9231_0384, gvg:HMPREF0421_21108, tfr:BR63_04245, gvg:HMPREF0421_20604